One subsystem of Francisella_tularensis_subsp._tularensis_Schu_4_SEED_model (yw595/SEED), a genome-scale metabolic model of Francisella tularensis subsp. tularensis SCHU S4: 13 reactions and 14 genes.

1. (R)-3-Hydroxytetradecanoly-[acyl-carrier-protein]:UDP-N-acetyl-, EC 2.3.1.129
   UDP-N-acetylglucosamine + HMA -> UDP-3-O-(beta-hydroxymyristoyl)-N-acetylglucosamine + ACP  (cytosol)
   Genes: peg.1201

2. UDP-3-O-acetylglucosamine deacetylase, EC 3.5.1.-
   H2O + UDP-3-O-(beta-hydroxymyristoyl)-N-acetylglucosamine <-> Acetate + UDP-3-O-(beta-hydroxymyristoyl)-D-glucosamine  (cytosol)
   Genes: peg.636

3. UDP-3-O-(3-hydroxymyristoyl)glucosamine acyltransferase, EC 2.3.1.-
   UDP-3-O-(beta-hydroxymyristoyl)-D-glucosamine + HMA -> H+ + UDP-2,3-bis(3-hydroxytetradecanoyl)glucosamine + ACP  (cytosol)
   Genes: (peg.1203) or (peg.722)

4. UDP-2,3-bis(3-hydroxytetradecanoyl)glucosamine diphosphatase, EC 3.6.1.-
   H2O + UDP-2,3-bis(3-hydroxytetradecanoyl)glucosamine -> UMP + Lipid X  (cytosol)
   Genes: peg.982

5. UDP-2,3-bis(3-hydroxytetradecanoyl)-beta-D-glucosamine:2,3-bis-(3-, EC 2.4.1.182
   UDP-2,3-bis(3-hydroxytetradecanoyl)glucosamine + Lipid X <-> UDP + Lipid A disaccharide  (cytosol)
   Genes: peg.1200

6. ATP:2,3,2',3'-tetrakis(3-hydroxytetradecanoyl)-D-glucosaminyl-beta-, EC 2.7.1.130
   ATP + Lipid A disaccharide <-> ADP + Lipid IV(A)  (cytosol)
   Genes: peg.506

7. 3-deoxy-D-manno-octulosonic acid transferase, EC 2.-.-.-
   CMP-KDO + Lipid IV(A) <-> CMP + KDO-lipid IV(A)  (cytosol)
   Genes: peg.1167

8. 3-deoxy-D-manno-octulosonic acid transferase, EC 2.-.-.-
   CMP-KDO + KDO-lipid IV(A) <-> CMP + kdo2-lipid iva  (cytosol)
   Genes: peg.1167

9. Endotoxin Synthesis (lauroyl transferase), EC 2.3.1.-
   kdo2-lipid iva + Dodecanoyl-ACP -> Lauroyl-KDO2-lipid IV(A) + ACP  (cytosol)
   Genes: peg.670 and peg.671

10. 2-Dehydro-3-deoxy-D-octonate-8-phosphate, EC 4.1.2.16
   H2O + Phosphoenolpyruvate + D-Arabinose5-phosphate -> Phosphate + H+ + 3-Deoxy-D-manno-octulosonate8-phosphate  (cytosol)
   Genes: peg.159

11. 3-Deoxy-D-manno-octulosonate-8-phosphate 8-phosphohydrolase, EC 3.1.3.45
   H2O + 3-Deoxy-D-manno-octulosonate8-phosphate -> Phosphate + H+ + KDO  (cytosol)
   Genes: peg.263

12. CTP:3-deoxy-D-manno-octulosonate cytidylyltransferase, EC 2.7.7.38
   CTP + KDO -> PPi + CMP-KDO  (cytosol)
   Genes: peg.1232

13. D-Arabinose-5-phosphate ketol-isomerase, EC 5.3.1.13
   D-Arabinose5-phosphate <-> D-Ribulose5-phosphate  (cytosol)
   Genes: peg.558

Genes: peg.982, peg.1201, peg.670, peg.671, peg.506, peg.159, peg.1232, peg.1167, peg.263, peg.636, peg.1200, peg.558, peg.1203, peg.722

Subsystem: KDO2-Lipid A biosynthesis